One subsystem of ecModel (SysBioChalmers/EnzymeConstrained_humanModels), a genome-scale metabolic model of Homo sapiens: 8210 reactions and 635 genes (part 11 of 33).

2175. (reversible)
   asparagine [extracellular] + tryptophan [cytosol] → asparagine [cytosol] + tryptophan [extracellular]
   Genes: SLC7A5 or ABCA1

2176. HMR_5950
   asparagine [cytosol] + ornithine [extracellular] → asparagine [extracellular] + ornithine [cytosol]
   Genes: SLC7A9 and SLC7A6 and SLC3A1

2177. (reversible)
   asparagine [extracellular] + phenylalanine [cytosol] → asparagine [cytosol] + phenylalanine [extracellular]
   Genes: SLC7A5 or ABCA1

2178. HMR_5966
   asparagine [cytosol] + histidine [extracellular] → asparagine [extracellular] + histidine [cytosol]
   Genes: SLC7A9 and SLC7A6 and SLC3A1

2179. (reversible)
   asparagine [extracellular] + tyrosine [cytosol] → asparagine [cytosol] + tyrosine [extracellular]
   Genes: SLC7A5

2180. HMR_5096
   asparagine [cytosol] → asparagine [mitochondria]

2181. (reversible)
   alanine [extracellular] + asparagine [cytosol] → alanine [cytosol] + asparagine [extracellular]
   Genes: SLC7A5

2182. (reversible)
   asparagine [extracellular] + cysteine [cytosol] → asparagine [cytosol] + cysteine [extracellular]
   Genes: SLC7A5

2183. HMR_5707
   cysteine [extracellular] + glycine [cytosol] + Na+ [extracellular] → cysteine [cytosol] + glycine [extracellular] + Na+ [cytosol]
   Genes: SLC7A6

2184. HMR_5504
   cysteine [cytosol] + serine [extracellular] → cysteine [extracellular] + serine [cytosol]
   Genes: SLC7A5

2185. HMR_5709
   cysteine [extracellular] + glutamine [cytosol] + Na+ [extracellular] → cysteine [cytosol] + glutamine [extracellular] + Na+ [cytosol]
   Genes: SLC7A6 or SLC1A5 or SLC1A4

2186. HMR_5515
   cysteine [cytosol] + methionine [extracellular] → cysteine [extracellular] + methionine [cytosol]
   Genes: SLC7A5

2187. HMR_5710
   cysteine [extracellular] + Na+ [extracellular] + serine [cytosol] → cysteine [cytosol] + Na+ [cytosol] + serine [extracellular]
   Genes: SLC7A6 or SLC1A5 or SLC1A4

2188. HMR_5525
   cysteine [cytosol] + tryptophan [extracellular] → cysteine [extracellular] + tryptophan [cytosol]
   Genes: SLC7A5

2189. HMR_5711
   cysteine [extracellular] + methionine [cytosol] + Na+ [extracellular] → cysteine [cytosol] + methionine [extracellular] + Na+ [cytosol]
   Genes: SLC7A6

2190. HMR_5534
   cysteine [cytosol] + phenylalanine [extracellular] → cysteine [extracellular] + phenylalanine [cytosol]
   Genes: SLC7A5 or ABCA1

2191. HMR_5712
   cysteine [extracellular] + Na+ [extracellular] + tryptophan [cytosol] → cysteine [cytosol] + Na+ [cytosol] + tryptophan [extracellular]
   Genes: SLC7A6

2192. HMR_5542
   cysteine [cytosol] + tyrosine [extracellular] → cysteine [extracellular] + tyrosine [cytosol]
   Genes: SLC7A5

2193. HMR_5713
   cysteine [extracellular] + Na+ [extracellular] + phenylalanine [cytosol] → cysteine [cytosol] + Na+ [cytosol] + phenylalanine [extracellular]
   Genes: SLC7A6

2194. HMR_5551
   cysteine [cytosol] + proline [extracellular] → cysteine [extracellular] + proline [cytosol]
   Genes: SLC7A5

2195. HMR_5714
   cysteine [extracellular] + Na+ [extracellular] + tyrosine [cytosol] → cysteine [cytosol] + Na+ [cytosol] + tyrosine [extracellular]
   Genes: SLC7A6

2196. HMR_5553
   cysteine [cytosol] + valine [extracellular] → cysteine [extracellular] + valine [cytosol]
   Genes: SLC7A5

2197. HMR_5715
   cysteine [extracellular] + leucine [cytosol] + Na+ [extracellular] → cysteine [cytosol] + leucine [extracellular] + Na+ [cytosol]
   Genes: SLC7A6

2198. HMR_5554
   cysteine [cytosol] + threonine [extracellular] → cysteine [extracellular] + threonine [cytosol]
   Genes: SLC7A5

2199. HMR_5716
   cysteine [extracellular] + Na+ [extracellular] + proline [cytosol] → cysteine [cytosol] + Na+ [cytosol] + proline [extracellular]
   Genes: SLC7A6

2200. HMR_5555
   cysteine [cytosol] + homoserine [extracellular] → cysteine [extracellular] + homoserine [cytosol]
   Genes: SLC7A5

2201. HMR_5718
   cysteine [extracellular] + Na+ [extracellular] + valine [cytosol] → cysteine [cytosol] + Na+ [cytosol] + valine [extracellular]
   Genes: SLC7A6

2202. HMR_5556
   cysteine [cytosol] + isoleucine [extracellular] → cysteine [extracellular] + isoleucine [cytosol]
   Genes: SLC7A5

2203. HMR_5719
   cysteine [extracellular] + Na+ [extracellular] + threonine [cytosol] → cysteine [cytosol] + Na+ [cytosol] + threonine [extracellular]
   Genes: SLC7A6 or SLC1A5 or SLC1A4 or SLC7A11

2204. HMR_5594
   cysteine [cytosol] + glycine [extracellular] + Na+ [extracellular] → cysteine [extracellular] + glycine [cytosol] + Na+ [cytosol]
   Genes: SLC7A6 or SLC7A5

2205. HMR_5720
   cysteine [extracellular] + homoserine [cytosol] + Na+ [extracellular] → cysteine [cytosol] + homoserine [extracellular] + Na+ [cytosol]
   Genes: SLC7A6

2206. HMR_5624
   cysteine [cytosol] + glutamine [extracellular] + Na+ [extracellular] → cysteine [extracellular] + glutamine [cytosol] + Na+ [cytosol]
   Genes: SLC7A6 or SLC1A5

2207. HMR_5721
   cysteine [extracellular] + isoleucine [cytosol] + Na+ [extracellular] → cysteine [cytosol] + isoleucine [extracellular] + Na+ [cytosol]
   Genes: SLC7A6

2208. HMR_5639
   cysteine [cytosol] + Na+ [extracellular] + serine [extracellular] → cysteine [extracellular] + Na+ [cytosol] + serine [cytosol]
   Genes: SLC7A6 or SLC1A5 or SLC1A4

2209. HMR_5867
   cysteine [extracellular] + lysine [cytosol] + Na+ [extracellular] → cysteine [cytosol] + lysine [extracellular] + Na+ [cytosol]
   Genes: SLC7A6

2210. HMR_5654
   cysteine [cytosol] + methionine [extracellular] + Na+ [extracellular] → cysteine [extracellular] + methionine [cytosol] + Na+ [cytosol]
   Genes: SLC7A6 or SLC7A5

2211. HMR_5869
   cysteine [extracellular] + Na+ [extracellular] + ornithine [cytosol] → cysteine [cytosol] + Na+ [cytosol] + ornithine [extracellular]
   Genes: SLC7A6

2212. HMR_5669
   cysteine [cytosol] + Na+ [extracellular] + tryptophan [extracellular] → cysteine [extracellular] + Na+ [cytosol] + tryptophan [cytosol]
   Genes: SLC7A6 or SLC7A5

2213. HMR_5870
   cysteine [extracellular] + histidine [cytosol] + Na+ [extracellular] → cysteine [cytosol] + histidine [extracellular] + Na+ [cytosol]
   Genes: SLC7A6

2214. HMR_5684
   cysteine [cytosol] + Na+ [extracellular] + phenylalanine [extracellular] → cysteine [extracellular] + Na+ [cytosol] + phenylalanine [cytosol]
   Genes: SLC7A6

2215. HMR_6377
   cysteine [extracellular] + Na+ [extracellular] → cysteine [cytosol] + Na+ [cytosol]
   Genes: SLC6A15 or SLC1A5 or SLC1A4 or SLC38A4 or SLC6A19 or SLC6A14

2216. HMR_5699
   cysteine [cytosol] + Na+ [extracellular] + tyrosine [extracellular] → cysteine [extracellular] + Na+ [cytosol] + tyrosine [cytosol]
   Genes: SLC7A6

2217. HMR_9599
   chloride [extracellular] + cysteine [extracellular] + 2 Na+ [extracellular] → chloride [cytosol] + cysteine [cytosol] + 2 Na+ [cytosol]
   Genes: SLC6A9 or SLC6A14

2218. HMR_5730
   cysteine [cytosol] + leucine [extracellular] + Na+ [extracellular] → cysteine [extracellular] + leucine [cytosol] + Na+ [cytosol]
   Genes: SLC7A6

2219. Transport of L-Cysteine with Symport of Sodium And Antiport of Proton by Snat5 Transporter
   cysteine [extracellular] + H+ [cytosol] + Na+ [extracellular] → cysteine [cytosol] + H+ [extracellular] + Na+ [cytosol]
   Genes: SLC38A5

2220. HMR_5745
   cysteine [cytosol] + Na+ [extracellular] + proline [extracellular] → cysteine [extracellular] + Na+ [cytosol] + proline [cytosol]
   Genes: SLC7A6

2221. Cysteine Transport by B0At3
   chloride [extracellular] + cysteine [extracellular] + Na+ [extracellular] → chloride [cytosol] + cysteine [cytosol] + Na+ [cytosol]
   Genes: CLTRN and SLC6A18

2222. HMR_5775
   cysteine [cytosol] + Na+ [extracellular] + valine [extracellular] → cysteine [extracellular] + Na+ [cytosol] + valine [cytosol]
   Genes: SLC7A6

2223. (reversible)
   cysteine [extracellular] + glycine [cytosol] → cysteine [cytosol] + glycine [extracellular]
   Genes: (SLC7A8 and SLC3A2) or SLC7A5

2224. HMR_5790
   cysteine [cytosol] + Na+ [extracellular] + threonine [extracellular] → cysteine [extracellular] + Na+ [cytosol] + threonine [cytosol]
   Genes: SLC7A6 or SLC1A5 or SLC1A4

2225. (reversible)
   cysteine [extracellular] + glutamine [cytosol] → cysteine [cytosol] + glutamine [extracellular]
   Genes: (SLC7A10 and SLC3A2) or (SLC7A5 and SLC3A2)

2226. HMR_5805
   cysteine [cytosol] + homoserine [extracellular] + Na+ [extracellular] → cysteine [extracellular] + homoserine [cytosol] + Na+ [cytosol]
   Genes: SLC7A6

2227. (reversible)
   cysteine [extracellular] + serine [cytosol] → cysteine [cytosol] + serine [extracellular]
   Genes: SLC7A5

2228. HMR_5820
   cysteine [cytosol] + isoleucine [extracellular] + Na+ [extracellular] → cysteine [extracellular] + isoleucine [cytosol] + Na+ [cytosol]
   Genes: SLC7A6

2229. (reversible)
   cysteine [extracellular] + methionine [cytosol] → cysteine [cytosol] + methionine [extracellular]
   Genes: SLC7A5

2230. HMR_5915
   cysteine [cytosol] + lysine [extracellular] → cysteine [extracellular] + lysine [cytosol]
   Genes: SLC7A9 and SLC7A6 and SLC3A1

2231. (reversible)
   cysteine [extracellular] + tryptophan [cytosol] → cysteine [cytosol] + tryptophan [extracellular]
   Genes: SLC7A5

2232. HMR_5947
   cysteine [cytosol] + ornithine [extracellular] → cysteine [extracellular] + ornithine [cytosol]
   Genes: SLC7A9 and SLC7A6 and SLC3A1

2233. (reversible)
   cysteine [extracellular] + phenylalanine [cytosol] → cysteine [cytosol] + phenylalanine [extracellular]
   Genes: SLC7A5 or ABCA1

2234. HMR_5963
   cysteine [cytosol] + histidine [extracellular] → cysteine [extracellular] + histidine [cytosol]
   Genes: SLC7A9 and SLC7A6 and SLC3A1

2235. (reversible)
   cysteine [extracellular] + tyrosine [cytosol] → cysteine [cytosol] + tyrosine [extracellular]
   Genes: SLC7A5

2236. HMR_5121
   cysteine [cytosol] → cysteine [mitochondria]

2237. Transport of L-Cysteine with Symport of Sodium And Antiport of Proton by Snat5 Transporter (reversible)
   cysteine [cytosol] + H+ [extracellular] + Na+ [cytosol] → cysteine [extracellular] + H+ [cytosol] + Na+ [extracellular]
   Genes: SLC38A5

2238. (reversible)
   cysteine [extracellular] + proline [cytosol] → cysteine [cytosol] + proline [extracellular]
   Genes: SLC7A5

2239. HMR_5322
   Na+ [extracellular] + proline [extracellular] → Na+ [cytosol] + proline [cytosol]
   Genes: SLC6A7 or SLC6A15 or SLC38A1 or SLC38A2 or SLC38A4 or SLC6A20

2240. HMR_5087
   proline [cytosol] → proline [extracellular]
   Genes: SLC7A2 or SLC7A8 or SLC7A5 or SLC36A1 or SLC7A1 or SLC43A1 or SLC7A7 or SLC7A3 or SLC43A2 or ENSG00000278550

2241. HMR_5467
   glycine [cytosol] + proline [extracellular] → glycine [extracellular] + proline [cytosol]
   Genes: SLC7A5

2242. HMR_5076
   glycine [extracellular] → glycine [cytosol]
   Genes: (SLC7A8 and SLC3A2) or SLC7A2 or SLC7A5 or SLC36A1 or SLC7A10 or SLC7A1 or SLC43A1 or SLC7A7 or SLC6A18 or SLC7A3 or SLC43A2 or ENSG00000278550

2243. HMR_5460
   glycine [cytosol] + serine [extracellular] → glycine [extracellular] + serine [cytosol]
   Genes: SLC7A5 or SLC7A10 or SLC3A2

2244. HMR_5320
   glycine [extracellular] + Na+ [extracellular] → glycine [cytosol] + Na+ [cytosol]
   Genes: SLC38A1 or SLC38A2 or SLC38A4 or SLC6A19 or SLC6A14

2245. HMR_5461
   glycine [cytosol] + methionine [extracellular] → glycine [extracellular] + methionine [cytosol]
   Genes: SLC7A5

2246. HMR_5459
   glutamine [cytosol] + glycine [extracellular] → glutamine [extracellular] + glycine [cytosol]
   Genes: SLC7A5

2247. HMR_5308
   glutamine [extracellular] + Na+ [extracellular] → glutamine [cytosol] + Na+ [cytosol]
   Genes: SLC6A15 or SLC1A5 or SLC38A1 or SLC38A2 or SLC38A4 or SLC6A19 or SLC6A14

2248. HMR_5078
   glutamine [cytosol] → glutamine [extracellular]
   Genes: (SLC7A8 and SLC3A2) or SLC7A2 or SLC7A5 or SLC36A1 or SLC7A1 or SLC43A1 or SLC7A7 or SLC7A3 or SLC43A2 or ENSG00000278550

2249. HMR_5310
   glutamine [extracellular] + H+ [cytosol] + 2 Na+ [extracellular] → glutamine [cytosol] + H+ [extracellular] + 2 Na+ [cytosol]
   Genes: SLC38A5 or SLC38A3

2250. HMR_5487
   glutamine [cytosol] + serine [extracellular] → glutamine [extracellular] + serine [cytosol]
   Genes: SLC7A5 or SLC7A10 or SLC3A2

2251. HMR_5617
   glutamine [extracellular] + glycine [cytosol] + Na+ [extracellular] → glutamine [cytosol] + glycine [extracellular] + Na+ [cytosol]
   Genes: SLC7A6 or SLC7A5

2252. HMR_5488
   glutamine [cytosol] + methionine [extracellular] → glutamine [extracellular] + methionine [cytosol]
   Genes: SLC7A5

2253. HMR_5619
   glutamine [extracellular] + Na+ [extracellular] + serine [cytosol] → glutamine [cytosol] + Na+ [cytosol] + serine [extracellular]
   Genes: SLC7A6 or SLC1A5

2254. HMR_5489
   glutamine [cytosol] + tryptophan [extracellular] → glutamine [extracellular] + tryptophan [cytosol]
   Genes: SLC7A5

2255. HMR_5620
   glutamine [extracellular] + methionine [cytosol] + Na+ [extracellular] → glutamine [cytosol] + methionine [extracellular] + Na+ [cytosol]
   Genes: SLC7A6 or SLC7A5

2256. HMR_5490
   glutamine [cytosol] + phenylalanine [extracellular] → glutamine [extracellular] + phenylalanine [cytosol]
   Genes: SLC7A5

2257. HMR_5621
   glutamine [extracellular] + Na+ [extracellular] + tryptophan [cytosol] → glutamine [cytosol] + Na+ [cytosol] + tryptophan [extracellular]
   Genes: SLC7A6 or SLC7A5

2258. HMR_5491
   glutamine [cytosol] + tyrosine [extracellular] → glutamine [extracellular] + tyrosine [cytosol]
   Genes: SLC7A5

2259. HMR_5622
   glutamine [extracellular] + Na+ [extracellular] + phenylalanine [cytosol] → glutamine [cytosol] + Na+ [cytosol] + phenylalanine [extracellular]
   Genes: SLC7A6 or SLC7A5

2260. HMR_5493
   glutamine [cytosol] + leucine [extracellular] → glutamine [extracellular] + leucine [cytosol]
   Genes: SLC7A5

2261. HMR_5623
   glutamine [extracellular] + Na+ [extracellular] + tyrosine [cytosol] → glutamine [cytosol] + Na+ [cytosol] + tyrosine [extracellular]
   Genes: SLC7A6 or SLC7A5

2262. HMR_5494
   glutamine [cytosol] + proline [extracellular] → glutamine [extracellular] + proline [cytosol]
   Genes: SLC7A5

2263. HMR_5625
   glutamine [extracellular] + leucine [cytosol] + Na+ [extracellular] → glutamine [cytosol] + leucine [extracellular] + Na+ [cytosol]
   Genes: SLC7A6 or SLC7A5

2264. HMR_5496
   glutamine [cytosol] + valine [extracellular] → glutamine [extracellular] + valine [cytosol]
   Genes: SLC7A5

2265. HMR_5626
   glutamine [extracellular] + Na+ [extracellular] + proline [cytosol] → glutamine [cytosol] + Na+ [cytosol] + proline [extracellular]
   Genes: SLC7A6 or SLC7A5

2266. HMR_5497
   glutamine [cytosol] + threonine [extracellular] → glutamine [extracellular] + threonine [cytosol]
   Genes: SLC7A5 or SLC7A10 or SLC3A2

2267. HMR_5628
   glutamine [extracellular] + Na+ [extracellular] + valine [cytosol] → glutamine [cytosol] + Na+ [cytosol] + valine [extracellular]
   Genes: SLC7A6 or SLC7A5

2268. HMR_5498
   glutamine [cytosol] + homoserine [extracellular] → glutamine [extracellular] + homoserine [cytosol]
   Genes: SLC7A5

2269. HMR_5629
   glutamine [extracellular] + Na+ [extracellular] + threonine [cytosol] → glutamine [cytosol] + Na+ [cytosol] + threonine [extracellular]
   Genes: SLC7A6 or SLC1A5

2270. HMR_5499
   glutamine [cytosol] + isoleucine [extracellular] → glutamine [extracellular] + isoleucine [cytosol]
   Genes: SLC7A5

2271. HMR_5630
   glutamine [extracellular] + homoserine [cytosol] + Na+ [extracellular] → glutamine [cytosol] + homoserine [extracellular] + Na+ [cytosol]
   Genes: SLC7A6 or SLC7A5

2272. HMR_5588
   glutamine [cytosol] + glycine [extracellular] + Na+ [extracellular] → glutamine [extracellular] + glycine [cytosol] + Na+ [cytosol]
   Genes: SLC7A6 or SLC7A5

2273. HMR_5631
   glutamine [extracellular] + isoleucine [cytosol] + Na+ [extracellular] → glutamine [cytosol] + isoleucine [extracellular] + Na+ [cytosol]
   Genes: SLC7A6 or SLC7A5

2274. HMR_5634
   glutamine [cytosol] + Na+ [extracellular] + serine [extracellular] → glutamine [extracellular] + Na+ [cytosol] + serine [cytosol]
   Genes: SLC7A6 or SLC1A5

2275. HMR_5837
   glutamine [extracellular] + lysine [cytosol] + Na+ [extracellular] → glutamine [cytosol] + lysine [extracellular] + Na+ [cytosol]
   Genes: SLC7A6

2276. HMR_5649
   glutamine [cytosol] + methionine [extracellular] + Na+ [extracellular] → glutamine [extracellular] + methionine [cytosol] + Na+ [cytosol]
   Genes: SLC7A6 or SLC7A5

2277. HMR_5839
   glutamine [extracellular] + Na+ [extracellular] + ornithine [cytosol] → glutamine [cytosol] + Na+ [cytosol] + ornithine [extracellular]
   Genes: SLC7A6

2278. HMR_5664
   glutamine [cytosol] + Na+ [extracellular] + tryptophan [extracellular] → glutamine [extracellular] + Na+ [cytosol] + tryptophan [cytosol]
   Genes: SLC7A6 or SLC7A5

2279. HMR_5840
   glutamine [extracellular] + histidine [cytosol] + Na+ [extracellular] → glutamine [cytosol] + histidine [extracellular] + Na+ [cytosol]
   Genes: SLC7A6

2280. HMR_5679
   glutamine [cytosol] + Na+ [extracellular] + phenylalanine [extracellular] → glutamine [extracellular] + Na+ [cytosol] + phenylalanine [cytosol]
   Genes: SLC7A6

2281. HMR_6380
   glutamine [extracellular] + H+ [cytosol] + Na+ [extracellular] → glutamine [cytosol] + H+ [extracellular] + Na+ [cytosol]
   Genes: SLC38A5 or SLC38A1 or SLC38A2 or SLC38A4 or SLC6A14

2282. HMR_5694
   glutamine [cytosol] + Na+ [extracellular] + tyrosine [extracellular] → glutamine [extracellular] + Na+ [cytosol] + tyrosine [cytosol]
   Genes: SLC7A6

2283. HMR_7643
   D-alanine [cytosol] + glutamine [extracellular] → D-alanine [extracellular] + glutamine [cytosol]
   Genes: SLC7A10 and SLC3A2

2284. HMR_7645
   D-alanine [extracellular] + H+ [extracellular] → D-alanine [cytosol] + H+ [cytosol]
   Genes: SLC36A1

2285. HMR_7644
   D-alanine [cytosol] + glycine [extracellular] → D-alanine [extracellular] + glycine [cytosol]
   Genes: SLC7A10 and SLC3A2

2286. HMR_9190
   D-alanine [extracellular] → D-alanine [cytosol]
   Genes: SLC7A10 and SLC3A2

2287. HMR_7646
   D-alanine [cytosol] → D-alanine [peroxisome]
   Genes: SLC36A1

2288. HMR_8688
   D-alanine [cytosol] + H+ [cytosol] → D-alanine [lysosome] + H+ [lysosome]
   Genes: SLC36A1

2289. (reversible)
   D-alanine [lysosome] + H+ [lysosome] → D-alanine [cytosol] + H+ [cytosol]
   Genes: SLC36A1

2290. (reversible)
   D-alanine [extracellular] + glutamine [cytosol] → D-alanine [cytosol] + glutamine [extracellular]
   Genes: SLC7A10 and SLC3A2

2291. HMR_8733
   D-serine [cytosol] + glutamine [extracellular] → D-serine [extracellular] + glutamine [cytosol]
   Genes: SLC7A10 and SLC3A2

2292. HMR 9191
   D-serine [extracellular] → D-serine [cytosol]
   Genes: SLC7A10 and SLC3A2

2293. HMR_8734
   D-serine [cytosol] + glycine [extracellular] → D-serine [extracellular] + glycine [cytosol]
   Genes: SLC7A10 and SLC3A2

2294. (reversible)
   D-serine [extracellular] + glutamine [cytosol] → D-serine [cytosol] + glutamine [extracellular]
   Genes: SLC7A10 and SLC3A2

2295. Transport of L-Glutamine by Atb0 Transporter
   chloride [extracellular] + glutamine [extracellular] + 2 Na+ [extracellular] → chloride [cytosol] + glutamine [cytosol] + 2 Na+ [cytosol]
   Genes: SLC6A14

2296. HMR_5724
   glutamine [cytosol] + leucine [extracellular] + Na+ [extracellular] → glutamine [extracellular] + leucine [cytosol] + Na+ [cytosol]
   Genes: SLC7A6

2297. Glutamine Transport by B0At3
   chloride [extracellular] + glutamine [extracellular] + Na+ [extracellular] → chloride [cytosol] + glutamine [cytosol] + Na+ [cytosol]
   Genes: CLTRN and SLC6A18

2298. HMR_5739
   glutamine [cytosol] + Na+ [extracellular] + proline [extracellular] → glutamine [extracellular] + Na+ [cytosol] + proline [cytosol]
   Genes: SLC7A6

2299. (reversible)
   glutamine [extracellular] → glutamine [cytosol]
   Genes: (SLC7A8 and SLC3A2) or SLC7A2 or SLC7A5 or SLC36A1 or SLC7A1 or SLC43A1 or SLC7A7 or SLC7A3 or SLC43A2 or ENSG00000278550

2300. HMR_5769
   glutamine [cytosol] + Na+ [extracellular] + valine [extracellular] → glutamine [extracellular] + Na+ [cytosol] + valine [cytosol]
   Genes: SLC7A6

2301. (reversible)
   glutamine [extracellular] + glycine [cytosol] → glutamine [cytosol] + glycine [extracellular]
   Genes: SLC7A5

2302. HMR_5784
   glutamine [cytosol] + Na+ [extracellular] + threonine [extracellular] → glutamine [extracellular] + Na+ [cytosol] + threonine [cytosol]
   Genes: SLC7A6 or SLC1A5

2303. (reversible)
   glutamine [extracellular] + serine [cytosol] → glutamine [cytosol] + serine [extracellular]
   Genes: SLC7A5 or SLC7A10 or SLC3A2

2304. HMR_5799
   glutamine [cytosol] + homoserine [extracellular] + Na+ [extracellular] → glutamine [extracellular] + homoserine [cytosol] + Na+ [cytosol]
   Genes: SLC7A6

2305. (reversible)
   glutamine [extracellular] + methionine [cytosol] → glutamine [cytosol] + methionine [extracellular]
   Genes: SLC7A5

2306. HMR_5814
   glutamine [cytosol] + isoleucine [extracellular] + Na+ [extracellular] → glutamine [extracellular] + isoleucine [cytosol] + Na+ [cytosol]
   Genes: SLC7A6

2307. (reversible)
   glutamine [extracellular] + tryptophan [cytosol] → glutamine [cytosol] + tryptophan [extracellular]
   Genes: SLC7A5

2308. HMR_5909
   glutamine [cytosol] + lysine [extracellular] → glutamine [extracellular] + lysine [cytosol]
   Genes: SLC7A9 and SLC7A6 and SLC3A1

2309. (reversible)
   glutamine [extracellular] + phenylalanine [cytosol] → glutamine [cytosol] + phenylalanine [extracellular]
   Genes: SLC7A5

2310. HMR_5941
   glutamine [cytosol] + ornithine [extracellular] → glutamine [extracellular] + ornithine [cytosol]
   Genes: SLC7A9 and SLC7A6 and SLC3A1

2311. (reversible)
   glutamine [extracellular] + tyrosine [cytosol] → glutamine [cytosol] + tyrosine [extracellular]
   Genes: SLC7A5

2312. HMR_5957
   glutamine [cytosol] + histidine [extracellular] → glutamine [extracellular] + histidine [cytosol]
   Genes: SLC7A9 and SLC7A6 and SLC3A1

2313. (reversible)
   glutamine [extracellular] + leucine [cytosol] → glutamine [cytosol] + leucine [extracellular]
   Genes: SLC7A5

2314. HMR_5101
   glutamine [cytosol] + H+ [inner mitochondria] → glutamine [mitochondria] + H+ [mitochondria]

2315. HMR_5102
   glutamine [mitochondria] + H+ [inner mitochondria] → glutamine [cytosol] + H+ [mitochondria]

2316. L-Glutamine Transport via Electroneutral Transporter
   glutamine [cytosol] → glutamine [mitochondria]

2317. HMR_5315
   leucine [extracellular] + Na+ [extracellular] → leucine [cytosol] + Na+ [cytosol]
   Genes: SLC7A2 or SLC6A15 or SLC38A1 or SLC38A2 or SLC38A4 or SLC7A1 or SLC7A3 or SLC3A2 or SLC6A19 or SLC6A14

2318. HMR_5085
   leucine [cytosol] → leucine [extracellular]
   Genes: (SLC7A8 and SLC3A2) or SLC7A2 or SLC7A5 or SLC36A1 or SLC7A1 or SLC43A1 or SLC7A7 or SLC7A3 or SLC43A2 or ENSG00000278550

2319. HMR_5466
   glycine [cytosol] + leucine [extracellular] → glycine [extracellular] + leucine [cytosol]
   Genes: SLC7A5

2320. HMR_5589
   glycine [extracellular] + Na+ [extracellular] + serine [cytosol] → glycine [cytosol] + Na+ [cytosol] + serine [extracellular]
   Genes: SLC7A6 or SLC7A5

2321. HMR_5462
   glycine [cytosol] + tryptophan [extracellular] → glycine [extracellular] + tryptophan [cytosol]
   Genes: SLC7A5

2322. HMR_5590
   glycine [extracellular] + methionine [cytosol] + Na+ [extracellular] → glycine [cytosol] + methionine [extracellular] + Na+ [cytosol]
   Genes: SLC7A6 or SLC7A5

2323. HMR_5463
   glycine [cytosol] + phenylalanine [extracellular] → glycine [extracellular] + phenylalanine [cytosol]
   Genes: SLC7A5

2324. HMR_5591
   glycine [extracellular] + Na+ [extracellular] + tryptophan [cytosol] → glycine [cytosol] + Na+ [cytosol] + tryptophan [extracellular]
   Genes: SLC7A6 or SLC7A5

2325. HMR_5464
   glycine [cytosol] + tyrosine [extracellular] → glycine [extracellular] + tyrosine [cytosol]
   Genes: SLC7A5

2326. HMR_5592
   glycine [extracellular] + Na+ [extracellular] + phenylalanine [cytosol] → glycine [cytosol] + Na+ [cytosol] + phenylalanine [extracellular]
   Genes: SLC7A6 or SLC7A5

2327. HMR_5469
   glycine [cytosol] + valine [extracellular] → glycine [extracellular] + valine [cytosol]
   Genes: SLC7A5

2328. HMR_5593
   glycine [extracellular] + Na+ [extracellular] + tyrosine [cytosol] → glycine [cytosol] + Na+ [cytosol] + tyrosine [extracellular]
   Genes: SLC7A6 or SLC7A5

2329. HMR_5470
   glycine [cytosol] + threonine [extracellular] → glycine [extracellular] + threonine [cytosol]
   Genes: SLC7A5 or SLC7A10 or SLC3A2

2330. HMR_5595
   glycine [extracellular] + leucine [cytosol] + Na+ [extracellular] → glycine [cytosol] + leucine [extracellular] + Na+ [cytosol]
   Genes: SLC7A6 or SLC7A5

2331. HMR_5471
   glycine [cytosol] + homoserine [extracellular] → glycine [extracellular] + homoserine [cytosol]
   Genes: SLC7A5

2332. HMR_5596
   glycine [extracellular] + Na+ [extracellular] + proline [cytosol] → glycine [cytosol] + Na+ [cytosol] + proline [extracellular]
   Genes: SLC7A6 or SLC7A5

2333. HMR_5472
   glycine [cytosol] + isoleucine [extracellular] → glycine [extracellular] + isoleucine [cytosol]
   Genes: SLC7A5

2334. HMR_5598
   glycine [extracellular] + Na+ [extracellular] + valine [cytosol] → glycine [cytosol] + Na+ [cytosol] + valine [extracellular]
   Genes: SLC7A6 or SLC7A5

2335. HMR_5632
   glycine [cytosol] + Na+ [extracellular] + serine [extracellular] → glycine [extracellular] + Na+ [cytosol] + serine [cytosol]
   Genes: SLC7A6 or SLC7A5

2336. HMR_5599
   glycine [extracellular] + Na+ [extracellular] + threonine [cytosol] → glycine [cytosol] + Na+ [cytosol] + threonine [extracellular]
   Genes: SLC7A6 or SLC7A5

2337. HMR_5647
   glycine [cytosol] + methionine [extracellular] + Na+ [extracellular] → glycine [extracellular] + methionine [cytosol] + Na+ [cytosol]
   Genes: SLC7A6 or SLC7A5

2338. HMR_5600
   glycine [extracellular] + homoserine [cytosol] + Na+ [extracellular] → glycine [cytosol] + homoserine [extracellular] + Na+ [cytosol]
   Genes: SLC7A6 or SLC7A5

2339. HMR_5662
   glycine [cytosol] + Na+ [extracellular] + tryptophan [extracellular] → glycine [extracellular] + Na+ [cytosol] + tryptophan [cytosol]
   Genes: SLC7A6 or SLC7A5

2340. HMR_5601
   glycine [extracellular] + isoleucine [cytosol] + Na+ [extracellular] → glycine [cytosol] + isoleucine [extracellular] + Na+ [cytosol]
   Genes: SLC7A6 or SLC7A5

2341. HMR_5677
   glycine [cytosol] + Na+ [extracellular] + phenylalanine [extracellular] → glycine [extracellular] + Na+ [cytosol] + phenylalanine [cytosol]
   Genes: SLC7A6

2342. HMR_5827
   glycine [extracellular] + lysine [cytosol] + Na+ [extracellular] → glycine [cytosol] + lysine [extracellular] + Na+ [cytosol]
   Genes: SLC7A6

2343. HMR_5692
   glycine [cytosol] + Na+ [extracellular] + tyrosine [extracellular] → glycine [extracellular] + Na+ [cytosol] + tyrosine [cytosol]
   Genes: SLC7A6

2344. HMR_5829
   glycine [extracellular] + Na+ [extracellular] + ornithine [cytosol] → glycine [cytosol] + Na+ [cytosol] + ornithine [extracellular]
   Genes: SLC7A6

2345. HMR_5722
   glycine [cytosol] + leucine [extracellular] + Na+ [extracellular] → glycine [extracellular] + leucine [cytosol] + Na+ [cytosol]
   Genes: SLC7A6

2346. HMR_5830
   glycine [extracellular] + histidine [cytosol] + Na+ [extracellular] → glycine [cytosol] + histidine [extracellular] + Na+ [cytosol]
   Genes: SLC7A6

2347. HMR_5737
   glycine [cytosol] + Na+ [extracellular] + proline [extracellular] → glycine [extracellular] + Na+ [cytosol] + proline [cytosol]
   Genes: SLC7A6

2348. HMR_6371
   glycine [extracellular] + H+ [extracellular] → glycine [cytosol] + H+ [cytosol]
   Genes: SLC36A1 or SLC36A4 or SLC36A3 or SLC36A2

2349. HMR_5767
   glycine [cytosol] + Na+ [extracellular] + valine [extracellular] → glycine [extracellular] + Na+ [cytosol] + valine [cytosol]
   Genes: SLC7A6

2350. HMR_9606
   glycine [extracellular] + H+ [cytosol] + Na+ [extracellular] → glycine [cytosol] + H+ [extracellular] + Na+ [cytosol]
   Genes: SLC38A5

2351. HMR_5782
   glycine [cytosol] + Na+ [extracellular] + threonine [extracellular] → glycine [extracellular] + Na+ [cytosol] + threonine [cytosol]
   Genes: SLC7A6

2352. HMR_9616
   chloride [extracellular] + glycine [extracellular] + Na+ [extracellular] → chloride [cytosol] + glycine [cytosol] + Na+ [cytosol]
   Genes: SLC6A5 or SLC6A9

2353. HMR_5797
   glycine [cytosol] + homoserine [extracellular] + Na+ [extracellular] → glycine [extracellular] + homoserine [cytosol] + Na+ [cytosol]
   Genes: SLC7A6

2354. (reversible)
   glycine [extracellular] + serine [cytosol] → glycine [cytosol] + serine [extracellular]
   Genes: SLC7A5 or SLC7A10 or SLC3A2

2355. HMR_5812
   glycine [cytosol] + isoleucine [extracellular] + Na+ [extracellular] → glycine [extracellular] + isoleucine [cytosol] + Na+ [cytosol]
   Genes: SLC7A6

2356. (reversible)
   glycine [extracellular] + methionine [cytosol] → glycine [cytosol] + methionine [extracellular]
   Genes: SLC7A5

2357. HMR_5907
   glycine [cytosol] + lysine [extracellular] → glycine [extracellular] + lysine [cytosol]
   Genes: SLC7A9 and SLC7A6 and SLC3A1

2358. (reversible)
   glycine [extracellular] + tryptophan [cytosol] → glycine [cytosol] + tryptophan [extracellular]
   Genes: SLC7A5

2359. HMR_5939
   glycine [cytosol] + ornithine [extracellular] → glycine [extracellular] + ornithine [cytosol]
   Genes: SLC7A9 and SLC7A6 and SLC3A1

2360. (reversible)
   glycine [extracellular] + phenylalanine [cytosol] → glycine [cytosol] + phenylalanine [extracellular]
   Genes: SLC7A5

2361. HMR_5955
   glycine [cytosol] + histidine [extracellular] → glycine [extracellular] + histidine [cytosol]
   Genes: SLC7A9 and SLC7A6 and SLC3A1

2362. (reversible)
   glycine [extracellular] + tyrosine [cytosol] → glycine [cytosol] + tyrosine [extracellular]
   Genes: SLC7A5

2363. HMR_7737
   ATP [cytosol] + 3 glycine [cytosol] + H2O [cytosol] → ADP [cytosol] + 3 glycine [extracellular] + Pi [cytosol]
   Genes: SLC32A1

2364. (reversible)
   glycine [extracellular] + leucine [cytosol] → glycine [cytosol] + leucine [extracellular]
   Genes: SLC7A5

2365. HMR_5124
   glycine [cytosol] → glycine [mitochondria]

2366. (reversible)
   glycine [mitochondria] → glycine [cytosol]

2367. HMR_3848
   glycine [cytosol] → glycine [peroxisome]

2368. (reversible)
   glycine [peroxisome] → glycine [cytosol]

2369. Secretion of Glycine  via Secretory Vesicle (ATP Driven)
   ATP [cytosol] + glycine [cytosol] + H2O [cytosol] → ADP [cytosol] + glycine [extracellular] + H+ [cytosol] + Pi [cytosol]
   Genes: SLC32A1

2370. (reversible)
   glycine [extracellular] + proline [cytosol] → glycine [cytosol] + proline [extracellular]
   Genes: SLC7A5

2371. (reversible)
   D-alanine [extracellular] + glycine [cytosol] → D-alanine [cytosol] + glycine [extracellular]
   Genes: SLC7A10 and SLC3A2

2372. (reversible)
   glycine [extracellular] + valine [cytosol] → glycine [cytosol] + valine [extracellular]
   Genes: SLC7A5

2373. (reversible)
   D-serine [extracellular] + glycine [cytosol] → D-serine [cytosol] + glycine [extracellular]
   Genes: SLC7A10 and SLC3A2

2374. (reversible)
   glycine [extracellular] + threonine [cytosol] → glycine [cytosol] + threonine [extracellular]
   Genes: SLC7A5 or SLC7A10 or SLC3A2

2375. Transport of Glycine   via Proton Symport, Reversible, Lysosomal (reversible), EC 2.7.1.31
   glycine [cytosol] + H+ [cytosol] → glycine [lysosome] + H+ [lysosome]
   Genes: SLC36A1

2376. HMR_5053
   glycine [lysosome] → glycine [cytosol]
   Genes: SLC36A1

2377. Hydrolysis of Leucylglycine (reversible), EC 3.4.11.1
   glycine + leucine → H2O + Leucyl-Glycine  (cytosol)

2378. Hydrolysis of Leucylglycine, EC 3.4.11.1
   H2O + Leucyl-Glycine → glycine + leucine  (cytosol)

2379. Hydrolysis of Glycylycine for Uptake (reversible) (arm)
   2 glycine → pmet_GLYGLYCNc_REV  (cytosol)
   Genes: CNDP2 or CNDP1

2380. Hydrolysis of Glycylycine for Uptake (reversible) (No1)
   4.4803e-06 prot_Q96KP4 [extracellular] + pmet_GLYGLYCNc_REV [cytosol] → H2O [cytosol] + Glycyl-Glycine [cytosol]
   Genes: CNDP2

2381. Hydrolysis of Glycylycine for Uptake (arm)
   H2O + Glycyl-Glycine → pmet_GLYGLYCNc  (cytosol)
   Genes: CNDP2 or CNDP1

2382. Hydrolysis of Glycylycine for Uptake (No1)
   4.4803e-06 prot_Q96KP4 [extracellular] + pmet_GLYGLYCNc [cytosol] → 2 glycine [cytosol]
   Genes: CNDP2

2383. Hydrolysis of Glycylsarcosine for Uptake (reversible) (No1)
   glycine [cytosol] + sarcosine [cytosol] + 6.6677e-06 prot_O14773 [extracellular] → H2O [cytosol] + Glycylsarcosine [cytosol]
   Genes: TPP1

2384. Hydrolysis of Glycylsarcosine for Uptake (No1)
   H2O [cytosol] + Glycylsarcosine [cytosol] + 6.6677e-06 prot_O14773 [extracellular] → glycine [cytosol] + sarcosine [cytosol]
   Genes: TPP1

2385. Hydrolysis of Glycylproline (reversible) (No1)
   glycine [cytosol] + proline [cytosol] + 4.067e-07 prot_P12955 [extracellular] → H2O [cytosol] + L-Prolinylglycine [cytosol]
   Genes: PEPD

2386. Transport of Prolylglycine
   L-Prolinylglycine [cytosol] → L-Prolinylglycine [extracellular]

2387. Transport of Prolylglycine by the Apical Pept1 Amino Acid Transporters
   H+ [extracellular] + L-Prolinylglycine [extracellular] → H+ [cytosol] + L-Prolinylglycine [cytosol]
   Genes: SLC15A1

2388. Hydrolysis of Glycylproline (No1)
   H2O [cytosol] + L-Prolinylglycine [cytosol] + 4.067e-07 prot_P12955 [extracellular] → glycine [cytosol] + proline [cytosol]
   Genes: PEPD

2389. Hydrolysis of Glycylleucine (reversible) (arm)
   glycine + leucine → pmet_GLYLEUHYDROc_REV  (cytosol)
   Genes: DPEP1 or CNDP2

2390. Hydrolysis of Glycylleucine (reversible) (No1)
   1.9841e-07 prot_P16444 [extracellular] + pmet_GLYLEUHYDROc_REV [cytosol] → H2O [cytosol] + Glycylleucine [cytosol]
   Genes: DPEP1

2391. Hydrolysis of Glycylleucine (arm)
   H2O + Glycylleucine → pmet_GLYLEUHYDROc  (cytosol)
   Genes: DPEP1 or CNDP2

2392. Hydrolysis of Glycylleucine (No1)
   1.9841e-07 prot_P16444 [extracellular] + pmet_GLYLEUHYDROc [cytosol] → glycine [cytosol] + leucine [cytosol]
   Genes: DPEP1

2393. Hydrolysis of Prolylglycine (reversible) (No1)
   glycine [cytosol] + proline [cytosol] + 4.067e-07 prot_P12955 [extracellular] → H2O [cytosol] + Glycylproline [cytosol]
   Genes: PEPD

2394. Transport of Glycylproline
   Glycylproline [cytosol] → Glycylproline [extracellular]

2395. Transport of Glycylproline by the Apical Pept1 Amino Acid Transporters
   H+ [extracellular] + Glycylproline [extracellular] → H+ [cytosol] + Glycylproline [cytosol]
   Genes: SLC15A1

2396. Hydrolysis of Prolylglycine (No1)
   H2O [cytosol] + Glycylproline [cytosol] + 4.067e-07 prot_P12955 [extracellular] → glycine [cytosol] + proline [cytosol]
   Genes: PEPD

2397. HMR_5506
   proline [cytosol] + serine [extracellular] → proline [extracellular] + serine [cytosol]
   Genes: SLC7A5

2398. HMR_5517
   methionine [cytosol] + proline [extracellular] → methionine [extracellular] + proline [cytosol]
   Genes: SLC7A5

2399. HMR_5324
   methionine [extracellular] + Na+ [extracellular] → methionine [cytosol] + Na+ [cytosol]
   Genes: SLC6A15 or SLC38A1 or SLC38A2 or SLC38A4 or SLC6A19 or SLC22A5 or SLC6A14

2400. HMR_5073
   methionine [cytosol] → methionine [extracellular]
   Genes: (SLC7A8 and SLC3A2) or SLC7A2 or SLC7A5 or SLC36A1 or SLC7A1 or SLC43A1 or SLC7A7 or SLC7A3 or SLC43A2 or ENSG00000278550

2401. HMR_5516
   leucine [cytosol] + methionine [extracellular] → leucine [extracellular] + methionine [cytosol]
   Genes: SLC7A5 and SLC3A2

2402. HMR_5561
   homoserine [cytosol] + leucine [extracellular] → homoserine [extracellular] + leucine [cytosol]
   Genes: SLC7A5

2403. HMR_5800
   homoserine [extracellular] + Na+ [extracellular] + serine [cytosol] → homoserine [cytosol] + Na+ [cytosol] + serine [extracellular]
   Genes: SLC7A6

2404. HMR_5441
   homoserine [cytosol] → homoserine [extracellular]
   Genes: SLC43A1

2405. HMR_5801
   homoserine [extracellular] + methionine [cytosol] + Na+ [extracellular] → homoserine [cytosol] + methionine [extracellular] + Na+ [cytosol]
   Genes: SLC7A6

2406. HMR_5510
   homoserine [cytosol] + serine [extracellular] → homoserine [extracellular] + serine [cytosol]
   Genes: SLC7A5

2407. HMR_5802
   homoserine [extracellular] + Na+ [extracellular] + tryptophan [cytosol] → homoserine [cytosol] + Na+ [cytosol] + tryptophan [extracellular]
   Genes: SLC7A6

2408. HMR_5521
   homoserine [cytosol] + methionine [extracellular] → homoserine [extracellular] + methionine [cytosol]
   Genes: SLC7A5

2409. HMR_5803
   homoserine [extracellular] + Na+ [extracellular] + phenylalanine [cytosol] → homoserine [cytosol] + Na+ [cytosol] + phenylalanine [extracellular]
   Genes: SLC7A6

2410. HMR_5531
   homoserine [cytosol] + tryptophan [extracellular] → homoserine [extracellular] + tryptophan [cytosol]
   Genes: SLC7A5 or ABCA1

2411. HMR_5804
   homoserine [extracellular] + Na+ [extracellular] + tyrosine [cytosol] → homoserine [cytosol] + Na+ [cytosol] + tyrosine [extracellular]
   Genes: SLC7A6

2412. HMR_5540
   homoserine [cytosol] + phenylalanine [extracellular] → homoserine [extracellular] + phenylalanine [cytosol]
   Genes: SLC7A5 or ABCA1

2413. HMR_5806
   homoserine [extracellular] + leucine [cytosol] + Na+ [extracellular] → homoserine [cytosol] + leucine [extracellular] + Na+ [cytosol]
   Genes: SLC7A6

2414. HMR_5548
   homoserine [cytosol] + tyrosine [extracellular] → homoserine [extracellular] + tyrosine [cytosol]
   Genes: SLC7A5

2415. HMR_5807
   homoserine [extracellular] + Na+ [extracellular] + proline [cytosol] → homoserine [cytosol] + Na+ [cytosol] + proline [extracellular]
   Genes: SLC7A6

2416. HMR_5566
   homoserine [cytosol] + proline [extracellular] → homoserine [extracellular] + proline [cytosol]
   Genes: SLC7A5

2417. HMR_5809
   homoserine [extracellular] + Na+ [extracellular] + valine [cytosol] → homoserine [cytosol] + Na+ [cytosol] + valine [extracellular]
   Genes: SLC7A6

2418. HMR_5573
   homoserine [cytosol] + valine [extracellular] → homoserine [extracellular] + valine [cytosol]
   Genes: SLC7A5

Subsystem: Transport reactions